Arginine and proline metabolism in an organism or community that the file does not name
Subsystem of modelGb1_bin20 (Angione-Lab/XTREAM-WP2-metabolic-modelling), a genome-scale metabolic model of an organism or community that the file does not name. It holds 27 reactions and 19 genes.
The model file names no subsystems; reactions are grouped by the subsystem or pathway that their identifiers have in BiGG, VMH, KEGG or MetaCyc, so a group may be only a fragment of its pathway.

reaction | equation | compartment | EC | gene rule | PMID
4-aminobutyrate transaminase | 4-Aminobutanoate + 2-Oxoglutarate → L-Glutamate + Succinic semialdehyde | cytosol | 2.6.1.19 | - | -
N-acetylglutamate synthase | Acetyl-CoA + L-Glutamate → N-Acetyl-L-glutamate + CoA + H+ | cytosol | 2.3.1.1 | NODE_108167_length_1522_cov_17_340150 | -
Acetylglutamate kinase | N-Acetyl-L-glutamate + ATP → N-Acetyl-L-glutamyl 5-phosphate + ADP | cytosol | 2.7.2.8 | NODE_104267_length_1558_cov_32_628743 | -
N-acetyl-g-glutamyl-phosphate reductase | N-Acetyl-L-glutamate 5-semialdehyde + NADP+ + Phosphate ⇌ N-Acetyl-L-glutamyl 5-phosphate + H+ + NADPH | cytosol | 1.2.1.38 | NODE_43945_length_2653_cov_27_620862 | -
Glutamate 5-kinase | ATP + L-Glutamate → ADP + L-Glutamate 5-phosphate | cytosol | 2.7.2.11 | NODE_15800_length_4816_cov_28_050410 | -
Glutamate-5-semialdehyde dehydrogenase | L-Glutamate 5-phosphate + H+ + NADPH → L-Glutamate 5-semialdehyde + NADP+ + Phosphate | cytosol | 1.2.1.41 | NODE_138027_length_1297_cov_27_767311 or NODE_17728_length_4509_cov_29_029636 | -
Succinate-semialdehyde dehydrogenase (NADP) | H2O + NADP+ + Succinic semialdehyde → 2 H+ + NADPH + Succinate | cytosol | 1.2.1.16, 1.2.1.79 | NODE_69808_length_2005_cov_29_462564 | -
Acetylornithine deacetylase | N2-Acetyl-L-ornithine + H2O → Acetate + Ornithine | cytosol | 3.5.1.14, 3.5.1.16 | - | -
Adenosylmethionine decarboxylase | S-Adenosyl-L-methionine + H+ → S-Adenosylmethioninamine + CO2 | cytosol | 4.1.1.50 | - | -
Spermidine synthase | S-Adenosylmethioninamine + Putrescine → 5-Methylthioadenosine + H+ + Spermidine | cytosol | 2.5.1.16 | NODE_12770_length_5428_cov_16_350456 | -
5  methylthioadenosine phosphorylase | 5-Methylthioadenosine + Phosphate → 5-Methylthio-5-deoxy-D-ribose 1-phosphate + Adenine | cytosol | 2.4.2.28 | NODE_15460_length_4875_cov_30_763485 | -
5-methylthioribose-1-phosphate isomerase | 5-Methylthio-5-deoxy-D-ribose 1-phosphate ⇌ 5-Methylthio-5-deoxy-D-ribulose 1-phosphate | cytosol | 5.3.1.23 | NODE_5434_length_8640_cov_26_919627 | -
Aminopeptidase (pro-gly) | H2O + L-Prolinylglycine → Glycine + L-Proline | cytosol | - | NODE_65532_length_2084_cov_26_361262 | -
Proline dehydrogenase | FAD + L-Proline → 1-Pyrroline-5-carboxylate + FADH2 + H+ | cytosol | 1.5.-.-, 1.5.99.8 | NODE_5659_length_8458_cov_26_913959 | -
1-pyrroline-5-carboxylate dehydrogenase | 1-Pyrroline-5-carboxylate + 2 H2O + NAD+ → L-Glutamate + H+ + NADH | cytosol | 1.2.1.88, 1.5.1.12 | NODE_5659_length_8458_cov_26_913959 | -
Pyrroline-5-carboxylate reductase | 1-Pyrroline-5-carboxylate + 2 H+ + NADPH → NADP+ + L-Proline | cytosol | 1.5.1.2 | NODE_12659_length_5452_cov_26_467111 | -
PROR | L-Proline ⇌ D-Proline + H+ | cytosol | - | NODE_141658_length_1276_cov_30_397215 | -
Pyrroline-5-carboxylate reductase(nadh) | 1-Pyrroline-5-carboxylate + 2 H+ + NADH → NAD+ + L-Proline | cytosol | 1.5.1.2, 1.5.99.8 | NODE_12659_length_5452_cov_26_467111 | -
Argininosuccinate synthase | L-Aspartate + ATP + L-Citrulline → AMP + N(omega)-(L-Arginino)succinate + H+ + Diphosphate | cytosol | 6.3.4.5 | NODE_75431_length_1911_cov_25_849677 or NODE_8056_length_6976_cov_30_972692 | -
Argininosuccinate lyase | N(omega)-(L-Arginino)succinate ⇌ L-Arginine + Fumarate | cytosol | 4.3.2.1 | NODE_8056_length_6976_cov_30_972692 | -
Arginine decarboxylase | L-Arginine + H+ → Agmatine + CO2 | cytosol | 4.1.1.19 | NODE_124942_length_1385_cov_24_621805 | -
Carbamoyl-phosphate synthase (glutamine-hydrolysing) | 2 ATP + L-Glutamine + H2O + Bicarbonate → 2 ADP + Carbamoyl phosphate + L-Glutamate + 2 H+ + Phosphate | cytosol | 6.3.5.5 | NODE_170764_length_1125_cov_26_442991 or NODE_55702_length_2298_cov_28_209095 or (NODE_170764_length_1125_cov_26_442991 and NODE_55702_length_2298_cov_28_209095) | -
L hydroxyproline reductase  NAD | L 1 Pyrroline 3 hydroxy 5 carboxylate + 2 H+ + NADH → Trans 4 Hydroxy L proline + NAD+ | cytosol | 1.5.1.12, 1.5.1.2 | NODE_12659_length_5452_cov_26_467111 | -
L hydroxyproline reductase  NADP | L 1 Pyrroline 3 hydroxy 5 carboxylate + 2 H+ + NADPH ⇌ Trans 4 Hydroxy L proline + NADP+ | cytosol | 1.5.1.12, 1.5.1.2 | NODE_12659_length_5452_cov_26_467111 | -
5-methylthioribose kinase | 5-Methylthio-D-ribose + ATP → 5-Methylthio-5-deoxy-D-ribose 1-phosphate + ADP + H+ | cytosol | 2.7.1.100 | - | -
N-acetylornithine deacetylase | N-Acetyl-L-glutamate 5-semialdehyde + H2O → Acetate + L-Glutamate 5-semialdehyde | cytosol | - | - | -
L-1-pyrroline-3-hydroxy-5-carboxylate dehydrogenase | L 1 Pyrroline 3 hydroxy 5 carboxylate + 2 H2O + NAD+ → L erythro 4 Hydroxyglutamate + H+ + NADH | cytosol | 1.2.1.88, 1.5.1.12 | NODE_5659_length_8458_cov_26_913959 | -

Genes: NODE_104267_length_1558_cov_32_628743, NODE_108167_length_1522_cov_17_340150, NODE_43945_length_2653_cov_27_620862, NODE_65532_length_2084_cov_26_361262, NODE_124942_length_1385_cov_24_621805, NODE_8056_length_6976_cov_30_972692, NODE_75431_length_1911_cov_25_849677, NODE_170764_length_1125_cov_26_442991, NODE_55702_length_2298_cov_28_209095, NODE_138027_length_1297_cov_27_767311, NODE_17728_length_4509_cov_29_029636, NODE_15800_length_4816_cov_28_050410, NODE_12659_length_5452_cov_26_467111, NODE_15460_length_4875_cov_30_763485, NODE_5434_length_8640_cov_26_919627, NODE_5659_length_8458_cov_26_913959, NODE_141658_length_1276_cov_30_397215, NODE_12770_length_5428_cov_16_350456, NODE_69808_length_2005_cov_29_462564